One subsystem of 218496.4 (emmamglass/ProbioticsAndWomensHealth), a genome-scale metabolic model of Tropheryma whipplei TW08/27: 9 reactions and 4 genes.
The model file names no subsystems; reactions are grouped by the subsystem or pathway that their identifiers have in BiGG, VMH, KEGG or MetaCyc, so a group may be only a fragment of its pathway.
Identifiers like tws:TW567 are KEGG genes, often of other species, which seem to stand in for this genome's matching genes.

- Pyruvate + H+ + 2-Oxobutyrate <=> CO2 + 2-Aceto-2-hydroxybutanoate in the cytosol. Acetolactate Synthase (EC 2.2.1.6), encoded by tws:TW567 or tws:TW566.
- 2-Aceto-2-hydroxybutanoate <=> (R)-3-Hydroxy-3-methyl-2-oxopentanoate in the cytosol. (S)-2-Aceto-2-hydroxybutanoate:NADP+ oxidoreductase (isomerizing) (EC 1.1.1.86, 5.4.99.3), encoded by tws:TW565.
- 2,3-Dihydroxy-3-methylvalerate + NADP <=> NADPH + H+ + (R)-3-Hydroxy-3-methyl-2-oxopentanoate in the cytosol. (R)-2,3-Dihydroxy-3-methylpentanoate:NADP+ oxidoreductase (EC 1.1.1.86), encoded by tws:TW565.
- 2 Pyruvate + H+ => CO2 + (2S)-2-hydroxy-2-methyl-3-oxobutanoate in the cytosol. (S)-2-acetolactate pyruvate-lyase (carboxylating) (EC 2.2.1.6, 4.1.3.18), encoded by tws:TW567 or tws:TW566.
- NADPH + H+ + (2S)-2-hydroxy-2-methyl-3-oxobutanoate <=> (2R)-2,3-dihydroxy-3-methylbutanoate + NADP in the cytosol. (R)-2,3-Dihydroxy-3-methylbutanoate:NADP+ oxidoreductase (isomerizing) (EC 1.1.1.86), encoded by tws:TW565.
- (2R)-2,3-dihydroxy-3-methylbutanoate => H2O + 3-Methyl-2-oxobutanoate in the cytosol. (R)-2,3-Dihydroxy-3-methylbutanoate hydro-lyase (EC 4.2.1.9), encoded by tws:TW568.
- (2S)-2-hydroxy-2-methyl-3-oxobutanoate <=> 2-Oxo-3-hydroxyisovalerate in the cytosol. (S)-2-Acetolactate methylmutase (EC 1.1.1.86, 5.4.99.3), encoded by tws:TW565.
- NADP + 2,3-Dihydroxy-isovalerate <=> NADPH + H+ + 2-Oxo-3-hydroxyisovalerate in the cytosol. (R)-2,3-Dihydroxy-3-methylbutanoate:NADP+ oxidoreductase (EC 1.1.1.86), encoded by tws:TW565.
- 2,3-Dihydroxy-3-methylvalerate => H2O + 3MOP in the cytosol. Dihydroxy-Acid Dehydratase (EC 4.2.1.9), encoded by tws:TW568.

Genes: tws:TW567, tws:TW566, tws:TW565, tws:TW568

Subsystem: Valine, leucine and isoleucine biosynthesis